Cardiolipin Biosynthesis CL(i-13:0/a-13:0/a-15:0/i-24:0)[rac] (SMP0357535)

Organism: Homo sapiens
Category: Metabolite Pathway / Metabolic

Description
Cardiolipin (CL) is an important component of the inner mitochondrial membrane where it constitutes about 20% of the total lipid composition. It is essential for the optimal function of numerous enzymes that are involved in mitochondrial energy metabolism (Wikipedia). Cardiolipin biosynthesis occurs mainly in the mitochondria, but there also exists an alternative synthesis route for CDP-diacylglycerol that takes place in the endoplasmic reticulum. This second route may supplement this pathway. All membrane-localized enzymes are coloured dark green in the image. First, dihydroxyacetone phosphate (or glycerone phosphate) from glycolysis is used by the cytosolic enzyme glycerol-3-phosphate dehydrogenase [NAD(+)] to synthesize sn-glycerol 3-phosphate. Second, the mitochondrial outer membrane enzyme glycerol-3-phosphate acyltransferase esterifies an acyl-group to the sn-1 position of sn-glycerol 3-phosphate to form 1-acyl-sn-glycerol 3-phosphate (lysophosphatidic acid or LPA). Third, the enzyme 1-acyl-sn-glycerol-3-phosphate acyltransferase converts LPA into phosphatidic acid (PA or 1,2-diacyl-sn-glycerol 3-phosphate) by esterifying an acyl-group to the sn-2 position of the glycerol backbone. PA is then transferred to the inner mitochondrial membrane to continue cardiolipin synthesis. Fourth, magnesium-dependent phosphatidate cytidylyltransferase catalyzes the conversion of PA into CDP-diacylglycerol. Fifth, CDP-diacylglycerol--glycerol-3-phosphate 3-phosphatidyltransferase synthesizes phosphatidylglycerophosphate (PGP). Sixth, phosphatidylglycerophosphatase and protein-tyrosine phosphatase dephosphorylates PGP to form phosphatidylglycerol (PG). Last, cardiolipin synthase catalyzes the synthesis of cardiolipin by transferring a phosphatidyl group from a second CDP-diacylglycerol to PG. It requires a divalent metal cation cofactor.

Reactions among these elements
1. Dihydroxyacetone phosphate + NADH => Glycerol 3-phosphate + NAD; catalyst: Glycerol-3-phosphate dehydrogenase [NAD(+)], cytoplasmic (GPD1)
2. Isotridecanoyl-CoA + Glycerol 3-phosphate => Coenzyme A + LysoPA(i-13:0/0:0); catalyst: Glycerol-3-phosphate acyltransferase (GPAM)
3. LysoPA(i-13:0/0:0) + Anteisotridecanoyl-CoA => PA(i-13:0/a-13:0) + Coenzyme A; catalyst: 1-Acyl-sn-glycerol-3-phosphate acyltransferase epsilon (AGPAT5)
4. Cytidine triphosphate + PA(i-13:0/a-13:0) => Pyrophosphate + CDP-DG(i-13:0/a-13:0); catalyst: Phosphatidate cytidylyltransferase 2 (CDS2)
5. CDP-DG(i-13:0/a-13:0) + Glycerol 3-phosphate => PGP(i-13:0/a-13:0) + Cytidine monophosphate; catalyst: CDP-diacylglycerol--glycerol-3-phosphate 3-phosphatidyltransferase, mitochondrial (PGS1)

Proteins
Glycerol-3-phosphate dehydrogenase [NAD(+)], cytoplasmic (GPD1, P21695); 1-Acyl-sn-glycerol-3-phosphate acyltransferase epsilon (AGPAT5, Q9NUQ2); Phosphatidate cytidylyltransferase 2 (CDS2, O95674); CDP-diacylglycerol--glycerol-3-phosphate 3-phosphatidyltransferase, mitochondrial (PGS1, Q32NB8); Phosphatidylglycerophosphatase and protein-tyrosine phosphatase 1 (PTPMT1, Q8WUK0); Cardiolipin synthase (CRLS1, Q9UJA2); Glycerol-3-phosphate acyltransferase

Genes in the diagram
GPAM

Metabolites
Anteisotridecanoyl-CoA; CDP-DG(a-15:0/i-24:0); CDP-DG(i-13:0/a-13:0); Coenzyme A; Cytidine monophosphate; Cytidine triphosphate; Dihydroxyacetone phosphate; Glycerol 3-phosphate; Hydrogen Ion; Isotridecanoyl-CoA; LysoPA(i-13:0/0:0); NAD; NADH; PA(i-13:0/a-13:0); PG(16:0/16:0); PGP(i-13:0/a-13:0); Phosphate; Pyrophosphate; Water

References
PMID 16678169, PMID 21173190, PMID 22409430, PMID 16460752, PMID 24549054, PMID 7772607, PMID 14702039, PMID 17974005